One subsystem of ecModel (SysBioChalmers/EnzymeConstrained_humanModels), a genome-scale metabolic model of Homo sapiens: 348 reactions and 88 genes (part 1 of 2).

reaction | equation | compartment | EC | gene rule | PMID
(arm) | 5-pp-inspP5 + H2O => pmet_HMR_7654 | nucleus | - | IP6K2 or PPIP5K2 or IP6K3 or PPIP5K1 or IP6K1 | -
(No1) | 0.0092593 prot_Q9UHH9 [extracellular] + pmet_HMR_7654 [nucleus] => H+ [nucleus] + myo-inositol-hexakisphosphate [nucleus] + Pi [nucleus] | several | - | IP6K2 | -
(No2) | 7.3099e-06 prot_O43314 [extracellular] + pmet_HMR_7654 [nucleus] => H+ [nucleus] + myo-inositol-hexakisphosphate [nucleus] + Pi [nucleus] | several | - | PPIP5K2 | -
(No3) | 0.0092593 prot_Q96PC2 [extracellular] + pmet_HMR_7654 [nucleus] => H+ [nucleus] + myo-inositol-hexakisphosphate [nucleus] + Pi [nucleus] | several | - | IP6K3 | -
(No4) | 7.3099e-06 prot_Q6PFW1 [extracellular] + pmet_HMR_7654 [nucleus] => H+ [nucleus] + myo-inositol-hexakisphosphate [nucleus] + Pi [nucleus] | several | - | PPIP5K1 | -
(No5) | 0.0092593 prot_Q92551 [extracellular] + pmet_HMR_7654 [nucleus] => H+ [nucleus] + myo-inositol-hexakisphosphate [nucleus] + Pi [nucleus] | several | - | IP6K1 | -
(arm) | 1D-myo-inositol-bisdiphosphate-tetrakisphosphate + 2 H2O => pmet_HMR_8836 | nucleus | - | IP6K2 or PPIP5K2 or IP6K3 or PPIP5K1 or IP6K1 | -
(No1) | 0.0092593 prot_Q9UHH9 [extracellular] + pmet_HMR_8836 [nucleus] => 1D-myo-inositol-1,3,4,5,6-pentakisphosphate [nucleus] + Pi [nucleus] + PPi [nucleus] | several | - | IP6K2 | -
(No2) | 7.3099e-06 prot_O43314 [extracellular] + pmet_HMR_8836 [nucleus] => 1D-myo-inositol-1,3,4,5,6-pentakisphosphate [nucleus] + Pi [nucleus] + PPi [nucleus] | several | - | PPIP5K2 | -
(No3) | 0.0092593 prot_Q96PC2 [extracellular] + pmet_HMR_8836 [nucleus] => 1D-myo-inositol-1,3,4,5,6-pentakisphosphate [nucleus] + Pi [nucleus] + PPi [nucleus] | several | - | IP6K3 | -
(No4) | 7.3099e-06 prot_Q6PFW1 [extracellular] + pmet_HMR_8836 [nucleus] => 1D-myo-inositol-1,3,4,5,6-pentakisphosphate [nucleus] + Pi [nucleus] + PPi [nucleus] | several | - | PPIP5K1 | -
(No5) | 0.0092593 prot_Q92551 [extracellular] + pmet_HMR_8836 [nucleus] => 1D-myo-inositol-1,3,4,5,6-pentakisphosphate [nucleus] + Pi [nucleus] + PPi [nucleus] | several | - | IP6K1 | -
Diphosphoinositol-1, 3, 4, 6-Tetrakisphosphate Diphosphohydrolase, Nucleus (arm) | 1D-myo-inositol-bisdiphosphate-tetrakisphosphate + H2O => pmet_PMI1346PHn | nucleus | - | IP6K2 or IP6K3 or IP6K1 | -
Diphosphoinositol-1, 3, 4, 6-Tetrakisphosphate Diphosphohydrolase, Nucleus (No1) | 0.0092593 prot_Q9UHH9 [extracellular] + pmet_PMI1346PHn [nucleus] => 1D-myo-inositol-1,3,4,5,6-pentakisphosphate [nucleus] + H+ [nucleus] + Pi [nucleus] | several | - | IP6K2 | -
Diphosphoinositol-1, 3, 4, 6-Tetrakisphosphate Diphosphohydrolase, Nucleus (No2) | 0.0092593 prot_Q96PC2 [extracellular] + pmet_PMI1346PHn [nucleus] => 1D-myo-inositol-1,3,4,5,6-pentakisphosphate [nucleus] + H+ [nucleus] + Pi [nucleus] | several | - | IP6K3 | -
Diphosphoinositol-1, 3, 4, 6-Tetrakisphosphate Diphosphohydrolase, Nucleus (No3) | 0.0092593 prot_Q92551 [extracellular] + pmet_PMI1346PHn [nucleus] => 1D-myo-inositol-1,3,4,5,6-pentakisphosphate [nucleus] + H+ [nucleus] + Pi [nucleus] | several | - | IP6K1 | -
HMR_8801 | 1D-myo-inositol-1,3,4-trisphosphate + H2O => inositol-1,3-bisphosphate + Pi | cytosol | - | - | -
(No1) | H2O [cytosol] + inositol-1,3-bisphosphate [cytosol] + 2.8607e-07 prot_Q13496 [extracellular] => inositol-1-phosphate [cytosol] + Pi [cytosol] | several | - | MTM1 | -
(No1) | inositol-1-phosphate [cytosol] + 0.00092593 prot_Q9NPH2 [extracellular] => glucose-6-phosphate [cytosol] | several | - | ISYNA1 | -
(No1) | glucose-6-phosphate [cytosol] + 0.00092593 prot_Q9NPH2 [extracellular] => 1D-myo-inositol-3-phosphate [cytosol] | several | - | ISYNA1 | -
(arm) | 1D-myo-inositol-3-phosphate + H2O => pmet_HMR_6571 | cytosol | - | BPNT2 or IMPA1 or IMPA2 | -
(No1) | 1.712e-05 prot_Q9NX62 [extracellular] + pmet_HMR_6571 [cytosol] => inositol [cytosol] + Pi [cytosol] | several | - | BPNT2 | -
(No1) | inositol [cytosol] + O2 [cytosol] + 3.8473e-05 prot_Q9UGB7 [extracellular] => glucuronate [cytosol] + H+ [cytosol] + H2O [cytosol] | several | - | MIOX | -
(No2) | 1.712e-05 prot_P29218 [extracellular] + pmet_HMR_6571 [cytosol] => inositol [cytosol] + Pi [cytosol] | several | - | IMPA1 | -
(No3) | 1.712e-05 prot_O14732 [extracellular] + pmet_HMR_6571 [cytosol] => inositol [cytosol] + Pi [cytosol] | several | - | IMPA2 | -
(arm) | H2O + inositol-1-phosphate => pmet_HMR_6540 | cytosol | - | BPNT2 or IMPA1 or IMPA2 | -
(No1) | 1.712e-05 prot_Q9NX62 [extracellular] + pmet_HMR_6540 [cytosol] => inositol [cytosol] + Pi [cytosol] | several | - | BPNT2 | -
(No2) | pmet_HMR_6540 [cytosol] + 1.712e-05 prot_P29218 [extracellular] => inositol [cytosol] + Pi [cytosol] | several | - | IMPA1 | -
(No3) | pmet_HMR_6540 [cytosol] + 1.712e-05 prot_O14732 [extracellular] => inositol [cytosol] + Pi [cytosol] | several | - | IMPA2 | -
(arm) | H2O + PI pool => pmet_HMR_0663 | cytosol | - | PLCB4 or PLCD4 or PLCL1 or PLCG1 or PLCB2 or PLCB3 or PLCL2 or PLCD3 or ENSG00000182621 or PLCD1 or ENSG00000197943 | -
(No1) | pmet_HMR_0663 [cytosol] + 3.2051e-07 prot_Q15147 [extracellular] => 1,2-diacylglycerol-LD-PI pool [cytosol] + inositol-1-phosphate [cytosol] | several | - | PLCB4 | -
(No2) | pmet_HMR_0663 [cytosol] + 3.2051e-07 prot_Q9BRC7 [extracellular] => 1,2-diacylglycerol-LD-PI pool [cytosol] + inositol-1-phosphate [cytosol] | several | - | PLCD4 | -
(No3) | pmet_HMR_0663 [cytosol] + 3.2051e-07 prot_Q15111 [extracellular] => 1,2-diacylglycerol-LD-PI pool [cytosol] + inositol-1-phosphate [cytosol] | several | - | PLCL1 | -
(No4) | pmet_HMR_0663 [cytosol] + 3.2051e-07 prot_P19174 [extracellular] => 1,2-diacylglycerol-LD-PI pool [cytosol] + inositol-1-phosphate [cytosol] | several | - | PLCG1 | -
(No5) | pmet_HMR_0663 [cytosol] + 3.2051e-07 prot_Q00722 [extracellular] => 1,2-diacylglycerol-LD-PI pool [cytosol] + inositol-1-phosphate [cytosol] | several | - | PLCB2 | -
(No6) | pmet_HMR_0663 [cytosol] + 3.2051e-07 prot_Q01970 [extracellular] => 1,2-diacylglycerol-LD-PI pool [cytosol] + inositol-1-phosphate [cytosol] | several | - | PLCB3 | -
(No7) | pmet_HMR_0663 [cytosol] + 3.2051e-07 prot_Q9UPR0 [extracellular] => 1,2-diacylglycerol-LD-PI pool [cytosol] + inositol-1-phosphate [cytosol] | several | - | PLCL2 | -
(No8) | pmet_HMR_0663 [cytosol] + 3.2051e-07 prot_Q8N3E9 [extracellular] => 1,2-diacylglycerol-LD-PI pool [cytosol] + inositol-1-phosphate [cytosol] | several | - | PLCD3 | -
(No9) | pmet_HMR_0663 [cytosol] + 3.2051e-07 prot_Q9NQ66 [extracellular] => 1,2-diacylglycerol-LD-PI pool [cytosol] + inositol-1-phosphate [cytosol] | several | - | ENSG00000182621 | -
(No10) | pmet_HMR_0663 [cytosol] + 3.2051e-07 prot_P51178 [extracellular] => 1,2-diacylglycerol-LD-PI pool [cytosol] + inositol-1-phosphate [cytosol] | several | - | PLCD1 | -
(No11) | pmet_HMR_0663 [cytosol] + 3.2051e-07 prot_P16885 [extracellular] => 1,2-diacylglycerol-LD-PI pool [cytosol] + inositol-1-phosphate [cytosol] | several | - | ENSG00000197943 | -
(No1) | ATP [cytosol] + PI pool [cytosol] + 0.015035 prot_Q8NEB9 [extracellular] => 1-phosphatidyl-1D-myo-inositol-3-phosphate [cytosol] + ADP [cytosol] + H+ [cytosol] | several | - | PIK3C3 | -
(arm) | 1-phosphatidyl-1D-myo-inositol-3-phosphate + H2O => pmet_HMR_6543 | cytosol | - | MTMR12 or MTM1 | -
(No1) | pmet_HMR_6543 [cytosol] + 2.8607e-07 prot_Q9C0I1 [extracellular] => PI pool [cytosol] + Pi [cytosol] | several | - | MTMR12 | -
(arm) | ATP + PI pool => pmet_HMR_6546 | cytosol | - | PI4K2B or PI4KB or PI4K2A or PI4KA or ENSG00000281028 | -
(No1) | pmet_HMR_6546 [cytosol] + 0.00010028 prot_Q8TCG2 [extracellular] => 1-phosphatidyl-1D-myo-inositol-4-phosphate [cytosol] + ADP [cytosol] + H+ [cytosol] | several | - | PI4K2B | -
(arm) | 1-phosphatidyl-1D-myo-inositol-4-phosphate + H2O => pmet_HMR_6547 | cytosol | - | PHPT1 or MTMR1 or MTMR2 or TNS2 or NT5DC3 or FIG4 or NT5C or SGPP1 or CTDSPL2 or MTMR6 or DUSP11 or PTPDC1 or PLPP7 or MTMR14 or INPPL1 or PMPCA or INPP5F or NT5M or PLPP6 or SACM1L or MDP1 | -
(No1) | 1.5432e-05 prot_Q9NRX4 [extracellular] + pmet_HMR_6547 [cytosol] => PI pool [cytosol] + Pi [cytosol] | several | - | PHPT1 | -
(arm) | ATP + PI pool => pmet_HMR_6579 | cytosol | - | PIP5K1A or PIP5KL1 or PIP5K1C | -
(No1) | 0.00060106 prot_Q99755 [extracellular] + pmet_HMR_6579 [cytosol] => 1-phosphatidyl-1D-myo-inositol-5-phosphate [cytosol] + ADP [cytosol] | several | - | PIP5K1A | -
(arm) | 1-phosphatidyl-1D-myo-inositol-5-phosphate + ATP => pmet_HMR_6554 | cytosol | - | PIP4K2A or PIP4K2C or PIP4K2B | -
(No1) | pmet_HMR_6554 [cytosol] + 0.026455 prot_P48426 [extracellular] => ADP [cytosol] + phosphatidylinositol-4,5-bisphosphate [cytosol] | several | - | PIP4K2A | -
(arm) | H2O + phosphatidylinositol-4,5-bisphosphate => pmet_HMR_6552 | cytosol | - | SYNJ2 or OCRL or INPP5E or SYNJ1 or INPP5B | -
(No1) | pmet_HMR_6552 [cytosol] + 0.00012816 prot_O15056 [extracellular] => 1-phosphatidyl-1D-myo-inositol-4-phosphate [cytosol] + Pi [cytosol] | several | - | SYNJ2 | -
(No1) | 1-phosphatidyl-1D-myo-inositol-4-phosphate [cytosol] + ATP [cytosol] + 7.7809e-07 prot_O00443 [extracellular] + 7.7809e-07 prot_O00750 [extracellular] => 1-phosphatidyl-1D-myo-inositol-3,4-bisphosphate [cytosol] + ADP [cytosol] + H+ [cytosol] | several | - | PIK3C2A and PIK3C2B | -
(arm) | 1-phosphatidyl-1D-myo-inositol-3,4-bisphosphate + H2O => pmet_HMR_6549 | cytosol | - | INPP4A or INPP4B | -
(No1) | pmet_HMR_6549 [cytosol] + 2.8607e-07 prot_Q96PE3 [extracellular] => 1-phosphatidyl-1D-myo-inositol-3-phosphate [cytosol] + Pi [cytosol] | several | - | INPP4A | -
(No1) | 1-phosphatidyl-1D-myo-inositol-3-phosphate [cytosol] + ATP [cytosol] + 7.7809e-07 prot_Q9Y2I7 [extracellular] => 1-phosphatidyl-myo-inositol-3,5-bisphosphate [cytosol] + ADP [cytosol] | several | - | PIKFYVE | -
(arm) | 1-phosphatidyl-myo-inositol-3,5-bisphosphate + H2O => pmet_HMR_6545 | cytosol | - | PHPT1 or MTMR1 or MTMR2 or TNS2 or NT5DC3 or FIG4 or NT5C or SGPP1 or CTDSPL2 or MTMR6 or DUSP11 or PTPDC1 or PLPP7 or MTMR14 or INPPL1 or PMPCA or INPP5F or NT5M or PLPP6 or SACM1L or MDP1 | -
(No1) | pmet_HMR_6545 [cytosol] + 1.5432e-05 prot_Q9NRX4 [extracellular] => 1-phosphatidyl-1D-myo-inositol-3-phosphate [cytosol] + Pi [cytosol] | several | - | PHPT1 | -
(arm) | 1-phosphatidyl-1D-myo-inositol-3-phosphate + ATP => pmet_HMR_8813 | cytosol | - | PIP5K1A or PIP5KL1 or PIP5K1C | -
(No1) | 0.00060106 prot_Q99755 [extracellular] + pmet_HMR_8813 [cytosol] => 1-phosphatidyl-1D-myo-inositol-3,4-bisphosphate [cytosol] + ADP [cytosol] + H+ [cytosol] | several | - | PIP5K1A | -
(No1) | 1-phosphatidyl-1D-myo-inositol-3,4-bisphosphate [cytosol] + H2O [cytosol] + 1.0767e-06 prot_P60484 [extracellular] => 1-phosphatidyl-1D-myo-inositol-4-phosphate [cytosol] + Pi [cytosol] | several | - | PTEN | -
(arm) | 1-phosphatidyl-1D-myo-inositol-4-phosphate + ATP => pmet_HMR_6551 | cytosol | - | PIP5K1A or PIP5KL1 or PIP5K1C | -
(No1) | pmet_HMR_6551 [cytosol] + 0.00060106 prot_Q99755 [extracellular] => ADP [cytosol] + H+ [cytosol] + phosphatidylinositol-4,5-bisphosphate [cytosol] | several | - | PIP5K1A | -
(arm) | H2O + phosphatidylinositol-4,5-bisphosphate => pmet_HMR_6553 | cytosol | - | PIP4P2 or PIP4P1 | -
(No1) | pmet_HMR_6553 [cytosol] + 2.8607e-07 prot_Q8N4L2 [extracellular] => 1-phosphatidyl-1D-myo-inositol-5-phosphate [cytosol] + Pi [cytosol] | several | - | PIP4P2 | -
(No1) | 1-phosphatidyl-1D-myo-inositol-5-phosphate [cytosol] + H2O [cytosol] + 1.0767e-06 prot_P60484 [extracellular] => PI pool [cytosol] + Pi [cytosol] | several | - | PTEN | -
(arm) | H2O + PI pool => pmet_HMR_8832 | cytosol | - | PLCB4 or PLCD4 or PLCL1 or PLCG1 or PLCB2 or PLCB3 or PLCL2 or PLCD3 or ENSG00000182621 or PLCD1 or ENSG00000197943 | -
(No1) | 3.2051e-07 prot_Q15147 [extracellular] + pmet_HMR_8832 [cytosol] => 1,2-diacylglycerol-LD-TAG pool [cytosol] + H+ [cytosol] + inositol-1-phosphate [cytosol] | several | - | PLCB4 | -
(No2) | 3.2051e-07 prot_Q9BRC7 [extracellular] + pmet_HMR_8832 [cytosol] => 1,2-diacylglycerol-LD-TAG pool [cytosol] + H+ [cytosol] + inositol-1-phosphate [cytosol] | several | - | PLCD4 | -
(No3) | 3.2051e-07 prot_Q15111 [extracellular] + pmet_HMR_8832 [cytosol] => 1,2-diacylglycerol-LD-TAG pool [cytosol] + H+ [cytosol] + inositol-1-phosphate [cytosol] | several | - | PLCL1 | -
(No4) | 3.2051e-07 prot_P19174 [extracellular] + pmet_HMR_8832 [cytosol] => 1,2-diacylglycerol-LD-TAG pool [cytosol] + H+ [cytosol] + inositol-1-phosphate [cytosol] | several | - | PLCG1 | -
(No5) | 3.2051e-07 prot_Q00722 [extracellular] + pmet_HMR_8832 [cytosol] => 1,2-diacylglycerol-LD-TAG pool [cytosol] + H+ [cytosol] + inositol-1-phosphate [cytosol] | several | - | PLCB2 | -
(No6) | 3.2051e-07 prot_Q01970 [extracellular] + pmet_HMR_8832 [cytosol] => 1,2-diacylglycerol-LD-TAG pool [cytosol] + H+ [cytosol] + inositol-1-phosphate [cytosol] | several | - | PLCB3 | -
(No7) | 3.2051e-07 prot_Q9UPR0 [extracellular] + pmet_HMR_8832 [cytosol] => 1,2-diacylglycerol-LD-TAG pool [cytosol] + H+ [cytosol] + inositol-1-phosphate [cytosol] | several | - | PLCL2 | -
(No8) | 3.2051e-07 prot_Q8N3E9 [extracellular] + pmet_HMR_8832 [cytosol] => 1,2-diacylglycerol-LD-TAG pool [cytosol] + H+ [cytosol] + inositol-1-phosphate [cytosol] | several | - | PLCD3 | -
(No9) | 3.2051e-07 prot_Q9NQ66 [extracellular] + pmet_HMR_8832 [cytosol] => 1,2-diacylglycerol-LD-TAG pool [cytosol] + H+ [cytosol] + inositol-1-phosphate [cytosol] | several | - | ENSG00000182621 | -
(No10) | 3.2051e-07 prot_P51178 [extracellular] + pmet_HMR_8832 [cytosol] => 1,2-diacylglycerol-LD-TAG pool [cytosol] + H+ [cytosol] + inositol-1-phosphate [cytosol] | several | - | PLCD1 | -
(No11) | 3.2051e-07 prot_P16885 [extracellular] + pmet_HMR_8832 [cytosol] => 1,2-diacylglycerol-LD-TAG pool [cytosol] + H+ [cytosol] + inositol-1-phosphate [cytosol] | several | - | ENSG00000197943 | -
(No1) | 1-phosphatidyl-1D-myo-inositol-5-phosphate [cytosol] + ATP [cytosol] + 0.015035 prot_Q8NEB9 [extracellular] => 1-phosphatidyl-myo-inositol-3,5-bisphosphate [cytosol] + ADP [cytosol] + H+ [cytosol] | several | - | PIK3C3 | -
(No1) | 1-phosphatidyl-1D-myo-inositol-5-phosphate [cytosol] + ATP [cytosol] + 0.015035 prot_Q8NEB9 [extracellular] => ADP [cytosol] + H+ [cytosol] + phosphatidylinositol-3,5-bisphosphate [cytosol] | several | - | PIK3C3 | -
(arm) | H2O + phosphatidylinositol-3,5-bisphosphate => pmet_HMR_6591 | cytosol | - | PHPT1 or MTMR1 or MTMR2 or TNS2 or NT5DC3 or FIG4 or NT5C or SGPP1 or CTDSPL2 or MTMR6 or DUSP11 or PTPDC1 or PLPP7 or MTMR14 or INPPL1 or PMPCA or INPP5F or NT5M or PLPP6 or SACM1L or MDP1 | -
(No1) | 1.5432e-05 prot_Q9NRX4 [extracellular] + pmet_HMR_6591 [cytosol] => 1-phosphatidyl-1D-myo-inositol-5-phosphate [cytosol] + Pi [cytosol] | several | - | PHPT1 | -
(No2) | 2.8607e-07 prot_Q13613 [extracellular] + pmet_HMR_6591 [cytosol] => 1-phosphatidyl-1D-myo-inositol-5-phosphate [cytosol] + Pi [cytosol] | several | - | MTMR1 | -
(No3) | 2.8607e-07 prot_Q13614 [extracellular] + pmet_HMR_6591 [cytosol] => 1-phosphatidyl-1D-myo-inositol-5-phosphate [cytosol] + Pi [cytosol] | several | - | MTMR2 | -
(No4) | 2.8607e-07 prot_Q63HR2 [extracellular] + pmet_HMR_6591 [cytosol] => 1-phosphatidyl-1D-myo-inositol-5-phosphate [cytosol] + Pi [cytosol] | several | - | TNS2 | -
(No5) | 2.8607e-07 prot_Q86UY8 [extracellular] + pmet_HMR_6591 [cytosol] => 1-phosphatidyl-1D-myo-inositol-5-phosphate [cytosol] + Pi [cytosol] | several | - | NT5DC3 | -
(No6) | 2.8607e-07 prot_Q92562 [extracellular] + pmet_HMR_6591 [cytosol] => 1-phosphatidyl-1D-myo-inositol-5-phosphate [cytosol] + Pi [cytosol] | several | - | FIG4 | -
(No7) | 2.8607e-07 prot_Q8TCD5 [extracellular] + pmet_HMR_6591 [cytosol] => 1-phosphatidyl-1D-myo-inositol-5-phosphate [cytosol] + Pi [cytosol] | several | - | NT5C | -
(No8) | 2.8607e-07 prot_Q9BX95 [extracellular] + pmet_HMR_6591 [cytosol] => 1-phosphatidyl-1D-myo-inositol-5-phosphate [cytosol] + Pi [cytosol] | several | - | SGPP1 | -
(No9) | 2.8607e-07 prot_Q05D32 [extracellular] + pmet_HMR_6591 [cytosol] => 1-phosphatidyl-1D-myo-inositol-5-phosphate [cytosol] + Pi [cytosol] | several | - | CTDSPL2 | -
(No10) | 2.8607e-07 prot_Q9Y217 [extracellular] + pmet_HMR_6591 [cytosol] => 1-phosphatidyl-1D-myo-inositol-5-phosphate [cytosol] + Pi [cytosol] | several | - | MTMR6 | -
(No11) | 2.8607e-07 prot_O75319 [extracellular] + pmet_HMR_6591 [cytosol] => 1-phosphatidyl-1D-myo-inositol-5-phosphate [cytosol] + Pi [cytosol] | several | - | DUSP11 | -
(No12) | 2.8607e-07 prot_A2A3K4 [extracellular] + pmet_HMR_6591 [cytosol] => 1-phosphatidyl-1D-myo-inositol-5-phosphate [cytosol] + Pi [cytosol] | several | - | PTPDC1 | -
(No13) | 2.8607e-07 prot_Q8NBV4 [extracellular] + pmet_HMR_6591 [cytosol] => 1-phosphatidyl-1D-myo-inositol-5-phosphate [cytosol] + Pi [cytosol] | several | - | PLPP7 | -
(No14) | 2.8607e-07 prot_Q8NCE2 [extracellular] + pmet_HMR_6591 [cytosol] => 1-phosphatidyl-1D-myo-inositol-5-phosphate [cytosol] + Pi [cytosol] | several | - | MTMR14 | -
(No15) | 2.8607e-07 prot_O15357 [extracellular] + pmet_HMR_6591 [cytosol] => 1-phosphatidyl-1D-myo-inositol-5-phosphate [cytosol] + Pi [cytosol] | several | - | INPPL1 | -
(No16) | 0.00019841 prot_Q10713 [extracellular] + pmet_HMR_6591 [cytosol] => 1-phosphatidyl-1D-myo-inositol-5-phosphate [cytosol] + Pi [cytosol] | several | - | PMPCA | -
(No17) | 1.712e-05 prot_Q9Y2H2 [extracellular] + pmet_HMR_6591 [cytosol] => 1-phosphatidyl-1D-myo-inositol-5-phosphate [cytosol] + Pi [cytosol] | several | - | INPP5F | -
(No18) | 2.8607e-07 prot_Q9NPB1 [extracellular] + pmet_HMR_6591 [cytosol] => 1-phosphatidyl-1D-myo-inositol-5-phosphate [cytosol] + Pi [cytosol] | several | - | NT5M | -
(No19) | 2.8607e-07 prot_Q8IY26 [extracellular] + pmet_HMR_6591 [cytosol] => 1-phosphatidyl-1D-myo-inositol-5-phosphate [cytosol] + Pi [cytosol] | several | - | PLPP6 | -
(No20) | 2.8607e-07 prot_Q9NTJ5 [extracellular] + pmet_HMR_6591 [cytosol] => 1-phosphatidyl-1D-myo-inositol-5-phosphate [cytosol] + Pi [cytosol] | several | - | SACM1L | -
(No21) | 2.8607e-07 prot_Q86V88 [extracellular] + pmet_HMR_6591 [cytosol] => 1-phosphatidyl-1D-myo-inositol-5-phosphate [cytosol] + Pi [cytosol] | several | - | MDP1 | -
(arm) | ATP + phosphatidylinositol-3,5-bisphosphate => pmet_HMR_6595 | cytosol | - | PIP5K1A or PIP5KL1 or PIP5K1C | -
(No1) | 0.00060106 prot_Q99755 [extracellular] + pmet_HMR_6595 [cytosol] => ADP [cytosol] + H+ [cytosol] + phosphatidylinositol-3,4,5-trisphosphate [cytosol] | several | - | PIP5K1A | -
(No1) | H2O [cytosol] + phosphatidylinositol-3,4,5-trisphosphate [cytosol] + 1.0767e-06 prot_P60484 [extracellular] => phosphatidylinositol-4,5-bisphosphate [cytosol] + Pi [cytosol] | several | - | PTEN | -
(arm) | ATP + phosphatidylinositol-4,5-bisphosphate => pmet_HMR_6555 | cytosol | - | (PIK3CA and PIK3R1) or PIK3CB or PIK3R2 or PIK3R3 or PIK3CD or PIK3R6 | -
(No1) | pmet_HMR_6555 [cytosol] + 1.7361 prot_P27986 [extracellular] + 1.7361 prot_P42336 [extracellular] => ADP [cytosol] + H+ [cytosol] + phosphatidylinositol-3,4,5-trisphosphate [cytosol] | several | - | PIK3CA and PIK3R1 | -
(arm) | H2O + phosphatidylinositol-3,4,5-trisphosphate => pmet_HMR_6557 | cytosol | - | PHPT1 or MTMR1 or MTMR2 or TNS2 or NT5DC3 or FIG4 or NT5C or SGPP1 or CTDSPL2 or MTMR6 or DUSP11 or PTPDC1 or PLPP7 or MTMR14 or INPPL1 or PMPCA or INPP5F or NT5M or PLPP6 or SACM1L or MDP1 | -
(No1) | 1.5432e-05 prot_Q9NRX4 [extracellular] + pmet_HMR_6557 [cytosol] => 1-phosphatidyl-1D-myo-inositol-3,4-bisphosphate [cytosol] + Pi [cytosol] | several | - | PHPT1 | -
(arm) | 1-phosphatidyl-1D-myo-inositol-3,4-bisphosphate + ATP => pmet_HMR_6592 | cytosol | - | PIP5K1A or PIP5KL1 or PIP5K1C | -
(No1) | 0.00060106 prot_Q99755 [extracellular] + pmet_HMR_6592 [cytosol] => ADP [cytosol] + H+ [cytosol] + phosphatidylinositol-3,4,5-trisphosphate [cytosol] | several | - | PIP5K1A | -
(No1) | H2O [cytosol] + phosphatidylinositol-3,4,5-trisphosphate [cytosol] + 1.0767e-06 prot_P60484 [extracellular] => phosphatidylinositol-3,5-bisphosphate [cytosol] + Pi [cytosol] | several | - | PTEN | -
(No2) | 0.00060106 prot_Q5T9C9 [extracellular] + pmet_HMR_6592 [cytosol] => ADP [cytosol] + H+ [cytosol] + phosphatidylinositol-3,4,5-trisphosphate [cytosol] | several | - | PIP5KL1 | -
(No3) | 0.00060106 prot_O60331 [extracellular] + pmet_HMR_6592 [cytosol] => ADP [cytosol] + H+ [cytosol] + phosphatidylinositol-3,4,5-trisphosphate [cytosol] | several | - | PIP5K1C | -
(No2) | 2.8607e-07 prot_Q13613 [extracellular] + pmet_HMR_6557 [cytosol] => 1-phosphatidyl-1D-myo-inositol-3,4-bisphosphate [cytosol] + Pi [cytosol] | several | - | MTMR1 | -
(No3) | 2.8607e-07 prot_Q13614 [extracellular] + pmet_HMR_6557 [cytosol] => 1-phosphatidyl-1D-myo-inositol-3,4-bisphosphate [cytosol] + Pi [cytosol] | several | - | MTMR2 | -
(No4) | 2.8607e-07 prot_Q63HR2 [extracellular] + pmet_HMR_6557 [cytosol] => 1-phosphatidyl-1D-myo-inositol-3,4-bisphosphate [cytosol] + Pi [cytosol] | several | - | TNS2 | -
(No5) | 2.8607e-07 prot_Q86UY8 [extracellular] + pmet_HMR_6557 [cytosol] => 1-phosphatidyl-1D-myo-inositol-3,4-bisphosphate [cytosol] + Pi [cytosol] | several | - | NT5DC3 | -
(No6) | 2.8607e-07 prot_Q92562 [extracellular] + pmet_HMR_6557 [cytosol] => 1-phosphatidyl-1D-myo-inositol-3,4-bisphosphate [cytosol] + Pi [cytosol] | several | - | FIG4 | -
(No7) | 2.8607e-07 prot_Q8TCD5 [extracellular] + pmet_HMR_6557 [cytosol] => 1-phosphatidyl-1D-myo-inositol-3,4-bisphosphate [cytosol] + Pi [cytosol] | several | - | NT5C | -
(No8) | 2.8607e-07 prot_Q9BX95 [extracellular] + pmet_HMR_6557 [cytosol] => 1-phosphatidyl-1D-myo-inositol-3,4-bisphosphate [cytosol] + Pi [cytosol] | several | - | SGPP1 | -
(No9) | 2.8607e-07 prot_Q05D32 [extracellular] + pmet_HMR_6557 [cytosol] => 1-phosphatidyl-1D-myo-inositol-3,4-bisphosphate [cytosol] + Pi [cytosol] | several | - | CTDSPL2 | -
(No10) | 2.8607e-07 prot_Q9Y217 [extracellular] + pmet_HMR_6557 [cytosol] => 1-phosphatidyl-1D-myo-inositol-3,4-bisphosphate [cytosol] + Pi [cytosol] | several | - | MTMR6 | -
(No11) | 2.8607e-07 prot_O75319 [extracellular] + pmet_HMR_6557 [cytosol] => 1-phosphatidyl-1D-myo-inositol-3,4-bisphosphate [cytosol] + Pi [cytosol] | several | - | DUSP11 | -
(No12) | 2.8607e-07 prot_A2A3K4 [extracellular] + pmet_HMR_6557 [cytosol] => 1-phosphatidyl-1D-myo-inositol-3,4-bisphosphate [cytosol] + Pi [cytosol] | several | - | PTPDC1 | -
(No13) | 2.8607e-07 prot_Q8NBV4 [extracellular] + pmet_HMR_6557 [cytosol] => 1-phosphatidyl-1D-myo-inositol-3,4-bisphosphate [cytosol] + Pi [cytosol] | several | - | PLPP7 | -
(No14) | 2.8607e-07 prot_Q8NCE2 [extracellular] + pmet_HMR_6557 [cytosol] => 1-phosphatidyl-1D-myo-inositol-3,4-bisphosphate [cytosol] + Pi [cytosol] | several | - | MTMR14 | -
(No15) | 2.8607e-07 prot_O15357 [extracellular] + pmet_HMR_6557 [cytosol] => 1-phosphatidyl-1D-myo-inositol-3,4-bisphosphate [cytosol] + Pi [cytosol] | several | - | INPPL1 | -
(No16) | 0.00019841 prot_Q10713 [extracellular] + pmet_HMR_6557 [cytosol] => 1-phosphatidyl-1D-myo-inositol-3,4-bisphosphate [cytosol] + Pi [cytosol] | several | - | PMPCA | -
(No17) | 1.712e-05 prot_Q9Y2H2 [extracellular] + pmet_HMR_6557 [cytosol] => 1-phosphatidyl-1D-myo-inositol-3,4-bisphosphate [cytosol] + Pi [cytosol] | several | - | INPP5F | -
(No18) | 2.8607e-07 prot_Q9NPB1 [extracellular] + pmet_HMR_6557 [cytosol] => 1-phosphatidyl-1D-myo-inositol-3,4-bisphosphate [cytosol] + Pi [cytosol] | several | - | NT5M | -
(No19) | 2.8607e-07 prot_Q8IY26 [extracellular] + pmet_HMR_6557 [cytosol] => 1-phosphatidyl-1D-myo-inositol-3,4-bisphosphate [cytosol] + Pi [cytosol] | several | - | PLPP6 | -
(No20) | 2.8607e-07 prot_Q9NTJ5 [extracellular] + pmet_HMR_6557 [cytosol] => 1-phosphatidyl-1D-myo-inositol-3,4-bisphosphate [cytosol] + Pi [cytosol] | several | - | SACM1L | -
(No21) | 2.8607e-07 prot_Q86V88 [extracellular] + pmet_HMR_6557 [cytosol] => 1-phosphatidyl-1D-myo-inositol-3,4-bisphosphate [cytosol] + Pi [cytosol] | several | - | MDP1 | -
(No2) | pmet_HMR_6555 [cytosol] + 7.7809e-07 prot_P42338 [extracellular] => ADP [cytosol] + H+ [cytosol] + phosphatidylinositol-3,4,5-trisphosphate [cytosol] | several | - | PIK3CB | -
(No3) | pmet_HMR_6555 [cytosol] + 1.7361 prot_O00459 [extracellular] => ADP [cytosol] + H+ [cytosol] + phosphatidylinositol-3,4,5-trisphosphate [cytosol] | several | - | PIK3R2 | -
(No4) | pmet_HMR_6555 [cytosol] + 1.7361 prot_Q92569 [extracellular] => ADP [cytosol] + H+ [cytosol] + phosphatidylinositol-3,4,5-trisphosphate [cytosol] | several | - | PIK3R3 | -
(No5) | pmet_HMR_6555 [cytosol] + 7.7809e-07 prot_O00329 [extracellular] => ADP [cytosol] + H+ [cytosol] + phosphatidylinositol-3,4,5-trisphosphate [cytosol] | several | - | PIK3CD | -
(No6) | pmet_HMR_6555 [cytosol] + 1.7361 prot_Q5UE93 [extracellular] => ADP [cytosol] + H+ [cytosol] + phosphatidylinositol-3,4,5-trisphosphate [cytosol] | several | - | PIK3R6 | -
(arm) | H2O + phosphatidylinositol-4,5-bisphosphate => pmet_HMR_6559 | cytosol | - | PLCB4 or PLCD4 or PLCL1 or PLCG1 or PLCB2 or PLCB3 or PLCL2 or PLCD3 or ENSG00000182621 or PLCD1 or ENSG00000197943 | -
(No1) | 3.2051e-07 prot_Q15147 [extracellular] + pmet_HMR_6559 [cytosol] => 1,2-diacylglycerol-LD-TAG pool [cytosol] + D-myo-inositol-1,4,5-trisphosphate [cytosol] + H+ [cytosol] | several | - | PLCB4 | -
(arm) | D-myo-inositol-1,4,5-trisphosphate + H2O => pmet_HMR_6560 | cytosol | - | INPP5A or INPP5K | -
(No1) | pmet_HMR_6560 [cytosol] + 9.6848e-07 prot_Q14642 [extracellular] => 1D-myo-inositol-1,4-bisphosphate [cytosol] + Pi [cytosol] | several | - | INPP5A | -
(No1) | 1D-myo-inositol-1,4-bisphosphate [cytosol] + H2O [cytosol] + 3.0547e-05 prot_P49441 [extracellular] => 1D-myo-inositol-4-phosphate [cytosol] + Pi [cytosol] | several | - | INPP1 | -
(arm) | 1D-myo-inositol-4-phosphate + H2O => pmet_HMR_6562 | cytosol | - | BPNT2 or IMPA1 or IMPA2 | -
(No1) | 1.712e-05 prot_Q9NX62 [extracellular] + pmet_HMR_6562 [cytosol] => inositol [cytosol] + Pi [cytosol] | several | - | BPNT2 | -
(No2) | 1.712e-05 prot_P29218 [extracellular] + pmet_HMR_6562 [cytosol] => inositol [cytosol] + Pi [cytosol] | several | - | IMPA1 | -
(No3) | 1.712e-05 prot_O14732 [extracellular] + pmet_HMR_6562 [cytosol] => inositol [cytosol] + Pi [cytosol] | several | - | IMPA2 | -
(No2) | pmet_HMR_6560 [cytosol] + 9.6848e-07 prot_Q9BT40 [extracellular] => 1D-myo-inositol-1,4-bisphosphate [cytosol] + Pi [cytosol] | several | - | INPP5K | -
(arm) | ATP + D-myo-inositol-1,4,5-trisphosphate => pmet_HMR_6563 | cytosol | - | ITPKC or ITPKA or ITPKB | -
(No1) | pmet_HMR_6563 [cytosol] + 0.00025253 prot_Q96DU7 [extracellular] => 1D-myo-inositol-1,3,4,5-tetrakisphosphate [cytosol] + ADP [cytosol] + H+ [cytosol] | several | - | ITPKC | -
(No1) | 1D-myo-inositol-1,3,4,5-tetrakisphosphate [cytosol] + H2O [cytosol] + 0.026455 prot_Q9UNW1 [extracellular] => D-myo-inositol-1,4,5-trisphosphate [cytosol] + Pi [cytosol] | several | - | MINPP1 | -
(No1) | ATP [cytosol] + D-myo-inositol-1,4,5-trisphosphate [cytosol] + 0.00014119 prot_Q8NFU5 [extracellular] => 1D-myo-inositol-1,4,5,6-tetrakisphosphate [cytosol] + ADP [cytosol] + H+ [cytosol] | several | - | IPMK | -
(No1) | 1D-myo-inositol-1,4,5,6-tetrakisphosphate [cytosol] + ATP [cytosol] + 0.00014119 prot_Q8NFU5 [extracellular] => 1D-myo-inositol-1,3,4,5,6-pentakisphosphate [cytosol] + ADP [cytosol] + H+ [cytosol] | several | - | IPMK | -
(No1) | 1D-myo-inositol-1,3,4,5,6-pentakisphosphate [cytosol] + ADP [cytosol] + H+ [cytosol] + 1.3889e-05 prot_Q13572 [extracellular] => 1D-myo-inositol-3,4,5,6-tetrakisphosphate [cytosol] + ATP [cytosol] | several | - | ITPK1 | -
(reversible) (No1) | 1D-myo-inositol-3,4,5,6-tetrakisphosphate [cytosol] + ATP [cytosol] + 1.3889e-05 prot_Q13572 [extracellular] => 1D-myo-inositol-1,3,4,5,6-pentakisphosphate [cytosol] + ADP [cytosol] + H+ [cytosol] | several | - | ITPK1 | -
(No1) | 1D-myo-inositol-1,3,4,5,6-pentakisphosphate [cytosol] + ATP [cytosol] + 0.00037844 prot_Q9H8X2 [extracellular] => ADP [cytosol] + H+ [cytosol] + myo-inositol-hexakisphosphate [cytosol] | several | - | IPPK | -
(arm) | ATP + myo-inositol-hexakisphosphate => pmet_HMR_7652 | cytosol | - | IP6K2 or PPIP5K2 or IP6K3 or PPIP5K1 or IP6K1 | -
(No1) | pmet_HMR_7652 [cytosol] + 0.0092593 prot_Q9UHH9 [extracellular] => 5-pp-inspP5 [cytosol] + ADP [cytosol] | several | - | IP6K2 | -
(arm) | 5-pp-inspP5 + H2O => pmet_HMR_7655 | cytosol | - | NUDT4 or NUDT3 | -
(No1) | pmet_HMR_7655 [cytosol] + 1.1574e-06 prot_Q9NZJ9 [extracellular] => H+ [cytosol] + myo-inositol-hexakisphosphate [cytosol] + Pi [cytosol] | several | - | NUDT4 | -
(No2) | pmet_HMR_7655 [cytosol] + 1.1574e-06 prot_O95989 [extracellular] => H+ [cytosol] + myo-inositol-hexakisphosphate [cytosol] + Pi [cytosol] | several | - | NUDT3 | -
(arm) | 5-pp-inspP5 + ATP => pmet_HMR_7656 | cytosol | - | PPIP5K2 or PPIP5K1 | -
(No1) | 7.3099e-06 prot_O43314 [extracellular] + pmet_HMR_7656 [cytosol] => 1D-myo-inositol-bisdiphosphate-tetrakisphosphate [cytosol] + ADP [cytosol] | several | - | PPIP5K2 | -
(arm) | 1D-myo-inositol-bisdiphosphate-tetrakisphosphate + 2 H2O => pmet_HMR_8835 | cytosol | - | IP6K2 or PPIP5K2 or IP6K3 or PPIP5K1 or IP6K1 | -
(No1) | 0.0092593 prot_Q9UHH9 [extracellular] + pmet_HMR_8835 [cytosol] => 1D-myo-inositol-1,3,4,5,6-pentakisphosphate [cytosol] + Pi [cytosol] + PPi [cytosol] | several | - | IP6K2 | -
(No2) | 7.3099e-06 prot_O43314 [extracellular] + pmet_HMR_8835 [cytosol] => 1D-myo-inositol-1,3,4,5,6-pentakisphosphate [cytosol] + Pi [cytosol] + PPi [cytosol] | several | - | PPIP5K2 | -
(No3) | 0.0092593 prot_Q96PC2 [extracellular] + pmet_HMR_8835 [cytosol] => 1D-myo-inositol-1,3,4,5,6-pentakisphosphate [cytosol] + Pi [cytosol] + PPi [cytosol] | several | - | IP6K3 | -
(No4) | 7.3099e-06 prot_Q6PFW1 [extracellular] + pmet_HMR_8835 [cytosol] => 1D-myo-inositol-1,3,4,5,6-pentakisphosphate [cytosol] + Pi [cytosol] + PPi [cytosol] | several | - | PPIP5K1 | -
(No5) | 0.0092593 prot_Q92551 [extracellular] + pmet_HMR_8835 [cytosol] => 1D-myo-inositol-1,3,4,5,6-pentakisphosphate [cytosol] + Pi [cytosol] + PPi [cytosol] | several | - | IP6K1 | -
Diphosphoinositol-1, 3, 4, 6-Tetrakisphosphate Diphosphohydrolase (arm) | 1D-myo-inositol-bisdiphosphate-tetrakisphosphate + H2O => pmet_PMI1346PH | cytosol | - | IP6K3 or IP6K1 | -
Diphosphoinositol-1, 3, 4, 6-Tetrakisphosphate Diphosphohydrolase (No1) | 0.0092593 prot_Q96PC2 [extracellular] + pmet_PMI1346PH [cytosol] => 1D-myo-inositol-1,3,4,5,6-pentakisphosphate [cytosol] + H+ [cytosol] + Pi [cytosol] | several | - | IP6K3 | -
Diphosphoinositol-1, 3, 4, 6-Tetrakisphosphate Diphosphohydrolase (No2) | 0.0092593 prot_Q92551 [extracellular] + pmet_PMI1346PH [cytosol] => 1D-myo-inositol-1,3,4,5,6-pentakisphosphate [cytosol] + H+ [cytosol] + Pi [cytosol] | several | - | IP6K1 | -

Subsystem: Inositol phosphate metabolism